# 2-Oxocarboxylic acid metabolism - Colwellia sp. PAMC 20917
KEGG pathway coz01210
Organism: Colwellia sp. PAMC 20917 (Prokaryotes > Bacteria > other Gammaproteobacteria > Colwellia)
The steps and any description are KEGG's general ones. This genome's genes are matched to them by orthology.
Class: Pathway map

Valine/isoleucine biosynthesis, pyruvate => valine / 2-oxobutanoate => isoleucine (module M00019, complete in this genome):
(1) Pyruvate => (S)-2-Acetolactate. (S)-2-Acetolactate + CO2 <=> 2 Pyruvate (R00226, EC 2.2.1.6). Catalysed by acetolactate synthase I/II/III large subunit: A3Q34_02980, A3Q34_10855, A3Q34_19020; acetolactate synthase I/III small subunit: ilvH (A3Q34_02985); acetolactate synthase II small subunit: A3Q34_10860.
(2) (S)-2-Acetolactate <=> 3-Hydroxy-3-methyl-2-oxobutanoic acid (R05071, EC 1.1.1.86). Catalysed by ketol-acid reductoisomerase: A3Q34_10840.
(3) 3-Hydroxy-3-methyl-2-oxobutanoic acid => (R)-2,3-Dihydroxy-3-methylbutanoate. (R)-2,3-Dihydroxy-3-methylbutanoate + NADP+ <=> 3-Hydroxy-3-methyl-2-oxobutanoic acid + NADPH + H+ (R04440, EC 1.1.1.86). Catalysed by ketol-acid reductoisomerase: A3Q34_10840.
* Alternative to steps 2-3: (S)-2-Acetolactate => (R)-2,3-Dihydroxy-3-methylbutanoate. (R)-2,3-Dihydroxy-3-methylbutanoate + NADP+ <=> (S)-2-Acetolactate + NADPH + H+ (R04439, EC 1.1.1.86). Catalysed by ketol-acid reductoisomerase: A3Q34_10840.
(4) (R)-2,3-Dihydroxy-3-methylbutanoate => 3-Methyl-2-oxobutanoic acid. (R)-2,3-Dihydroxy-3-methylbutanoate <=> 3-Methyl-2-oxobutanoic acid + H2O (R04441, EC 4.2.1.9). Catalysed by dihydroxy-acid dehydratase: A3Q34_10870.
(5) 3-Methyl-2-oxobutanoic acid <=> L-Valine. L-Valine + 2-Oxoglutarate <=> 3-Methyl-2-oxobutanoic acid + L-Glutamate (R01214, EC 2.6.1.42). Catalysed by branched-chain amino acid aminotransferase: A3Q34_10865.
(6) New starting compound: 2-Oxobutanoate => (S)-2-Aceto-2-hydroxybutanoate. Pyruvate + 2-Oxobutanoate <=> (S)-2-Aceto-2-hydroxybutanoate + CO2 (R08648, EC 2.2.1.6). Catalysed by acetolactate synthase I/II/III large subunit: A3Q34_02980, A3Q34_10855, A3Q34_19020; acetolactate synthase I/III small subunit: ilvH; acetolactate synthase II small subunit: A3Q34_10860.
(7) (S)-2-Aceto-2-hydroxybutanoate <=> (R)-3-Hydroxy-3-methyl-2-oxopentanoate (R05069, EC 1.1.1.86). Catalysed by ketol-acid reductoisomerase: A3Q34_10840.
(8) (R)-3-Hydroxy-3-methyl-2-oxopentanoate => (R)-2,3-Dihydroxy-3-methylpentanoate. (R)-2,3-Dihydroxy-3-methylpentanoate + NADP+ <=> (R)-3-Hydroxy-3-methyl-2-oxopentanoate + NADPH + H+ (R05068, EC 1.1.1.86). Catalysed by ketol-acid reductoisomerase: A3Q34_10840.
(9) (R)-2,3-Dihydroxy-3-methylpentanoate => (S)-3-Methyl-2-oxopentanoic acid. (R)-2,3-Dihydroxy-3-methylpentanoate <=> (S)-3-Methyl-2-oxopentanoic acid + H2O (R05070, EC 4.2.1.9). Catalysed by dihydroxy-acid dehydratase: A3Q34_10870.
(10) (S)-3-Methyl-2-oxopentanoic acid <=> L-Isoleucine. L-Isoleucine + 2-Oxoglutarate <=> (S)-3-Methyl-2-oxopentanoic acid + L-Glutamate (R02199, EC 2.6.1.42). Catalysed by branched-chain amino acid aminotransferase: A3Q34_10865.

Citrate cycle, first carbon oxidation, oxaloacetate => 2-oxoglutarate (module M00010, complete in this genome):
(1) Oxaloacetate + Acetyl-CoA => Citrate. Citrate + CoA <=> Acetyl-CoA + H2O + Oxaloacetate (R00351, EC 2.3.3.1, 2.3.3.5). Catalysed by citrate synthase: gltA (A3Q34_15630); 2-methylcitrate synthase: A3Q34_17500.
(2) Citrate => Isocitrate. Citrate <=> cis-Aconitate + H2O (R01325, EC 4.2.1.3). Catalysed by aconitate hydratase 2 / 2-methylisocitrate dehydratase: A3Q34_13405; aconitate hydratase A / 2-methylisocitrate dehydratase: acnA (A3Q34_00195). Then: Isocitrate <=> cis-Aconitate + H2O (R01900, EC 4.2.1.3). Catalysed by aconitate hydratase 2 / 2-methylisocitrate dehydratase: A3Q34_13405; aconitate hydratase A / 2-methylisocitrate dehydratase: acnA. Alternatively: Citrate <=> Isocitrate (R01324, EC 4.2.1.3). Catalysed by aconitate hydratase 2 / 2-methylisocitrate dehydratase: A3Q34_13405; aconitate hydratase A / 2-methylisocitrate dehydratase: acnA.
(3) Isocitrate => 2-Oxoglutarate. Isocitrate + NADP+ <=> Oxalosuccinate + NADPH + H+ (R01899, EC 1.1.1.42). Catalysed by isocitrate dehydrogenase: A3Q34_00475, A3Q34_00485. Then: Oxalosuccinate <=> 2-Oxoglutarate + CO2 (R00268, EC 1.1.1.42). Catalysed by isocitrate dehydrogenase: A3Q34_00475, A3Q34_00485. Alternatively: Isocitrate + NADP+ <=> 2-Oxoglutarate + CO2 + NADPH + H+ (R00267, EC 1.1.1.42). Catalysed by isocitrate dehydrogenase: A3Q34_00475, A3Q34_00485. Alternatively: Isocitrate + NAD+ <=> 2-Oxoglutarate + CO2 + NADH + H+ (R00709, EC 1.1.1.41). Catalysed by isocitrate dehydrogenase (NAD+): A3Q34_15910.

Ornithine biosynthesis, glutamate => ornithine (module M00028, complete in this genome):
(1) L-Glutamate => N-Acetyl-L-glutamate. Acetyl-CoA + L-Glutamate <=> CoA + N-Acetyl-L-glutamate (R00259, EC 2.3.1.1). Catalysed by argininosuccinate lyase / amino-acid N-acetyltransferase: A3Q34_12330; amino-acid N-acetyltransferase: A3Q34_12335.
(2) N-Acetyl-L-glutamate => N-Acetyl-L-glutamate 5-phosphate. ATP + N-Acetyl-L-glutamate <=> ADP + N-Acetyl-L-glutamate 5-phosphate (R02649, EC 2.7.2.8). Catalysed by acetylglutamate kinase: A3Q34_12315.
(3) N-Acetyl-L-glutamate 5-phosphate => N-Acetyl-L-glutamate 5-semialdehyde. N-Acetyl-L-glutamate 5-semialdehyde + Orthophosphate + NADP+ <=> N-Acetyl-L-glutamate 5-phosphate + NADPH + H+ (R03443, EC 1.2.1.38). Catalysed by N-acetyl-gamma-glutamyl-phosphate reductase: A3Q34_12310.
(4) N-Acetyl-L-glutamate 5-semialdehyde => N-Acetylornithine. N-Acetylornithine + 2-Oxoglutarate <=> N-Acetyl-L-glutamate 5-semialdehyde + L-Glutamate (R02283, EC 2.6.1.11). Catalysed by acetylornithine/N-succinyldiaminopimelate aminotransferase: A3Q34_12765.
(5) N-Acetylornithine => L-Ornithine. N-Acetylornithine + H2O <=> Acetate + L-Ornithine (R00669, EC 3.5.1.16). Catalysed by acetylornithine deacetylase: A3Q34_12305.

Leucine biosynthesis, 2-oxoisovalerate => 2-oxoisocaproate (module M00432, complete in this genome):
(1) 3-Methyl-2-oxobutanoic acid + Acetyl-CoA => alpha-Isopropylmalate. alpha-Isopropylmalate + CoA <=> Acetyl-CoA + 3-Methyl-2-oxobutanoic acid + H2O (R01213, EC 2.3.3.13). Catalysed by 2-isopropylmalate synthase: A3Q34_06340.
(2) alpha-Isopropylmalate => (2R,3S)-3-Isopropylmalate. alpha-Isopropylmalate <=> 2-Isopropylmaleate + H2O (R03968, EC 4.2.1.33). Catalysed by 3-isopropylmalate/(R)-2-methylmalate dehydratase large subunit: A3Q34_06350; 3-isopropylmalate/(R)-2-methylmalate dehydratase small subunit: leuD (A3Q34_06355). Then: (2R,3S)-3-Isopropylmalate <=> 2-Isopropylmaleate + H2O (R04001, EC 4.2.1.33). Catalysed by 3-isopropylmalate/(R)-2-methylmalate dehydratase large subunit: A3Q34_06350; 3-isopropylmalate/(R)-2-methylmalate dehydratase small subunit: leuD.
(3) (2R,3S)-3-Isopropylmalate => 4-Methyl-2-oxopentanoate. (2R,3S)-3-Isopropylmalate + NAD+ <=> (2S)-2-Isopropyl-3-oxosuccinate + NADH + H+ (R04426, EC 1.1.1.85). Catalysed by 3-isopropylmalate dehydrogenase: A3Q34_06345. Then: 4-Methyl-2-oxopentanoate + CO2 <=> (2S)-2-Isopropyl-3-oxosuccinate (R01652). Non-enzymatic.

Isoleucine biosynthesis, pyruvate => 2-oxobutanoate (module M00535, partly present):
(1) Pyruvate => (R)-2-Methylmalate. Reaction R07399. No gene is listed for this step.
(2) (R)-2-Methylmalate => 2-Methylmaleate. (R)-2-Methylmalate <=> 2-Methylmaleate + H2O (R03896, EC 4.2.1.35). Catalysed by 3-isopropylmalate/(R)-2-methylmalate dehydratase large subunit: A3Q34_06350; 3-isopropylmalate/(R)-2-methylmalate dehydratase small subunit: leuD.
(3) 2-Methylmaleate => D-erythro-3-Methylmalate. 2-Methylmaleate + H2O <=> D-erythro-3-Methylmalate (R03898, EC 4.2.1.35). Catalysed by 3-isopropylmalate/(R)-2-methylmalate dehydratase large subunit: A3Q34_06350; 3-isopropylmalate/(R)-2-methylmalate dehydratase small subunit: leuD.
(4) D-erythro-3-Methylmalate => 2-Oxobutanoate. 2-Oxobutanoate + CO2 + NADH + H+ <=> D-erythro-3-Methylmalate + NAD+ (R00994, EC 1.1.1.85). Catalysed by 3-isopropylmalate dehydrogenase: A3Q34_06345.

Further reactions:
* L-Aspartate => 4-Phospho-L-aspartate. ATP + L-Aspartate <=> ADP + 4-Phospho-L-aspartate (R00480, EC 2.7.2.4). Catalysed by aspartate kinase: A3Q34_19335.
* 4-Phospho-L-aspartate => L-Aspartate 4-semialdehyde. L-Aspartate 4-semialdehyde + Orthophosphate + NADP+ <=> 4-Phospho-L-aspartate + NADPH + H+ (R02291, EC 1.2.1.11). Catalysed by aspartate-semialdehyde dehydrogenase: A3Q34_04610.
* 2-Oxoglutarate <=> L-Glutamate. L-Alanine + 2-Oxoglutarate <=> Pyruvate + L-Glutamate (R00258, EC 2.6.1.2). Catalysed by alanine-synthesizing transaminase: A3Q34_02935.
* Links 2-Oxoglutarate + L-Phenylalanine and L-Glutamate + Phenylpyruvate. L-Phenylalanine + 2-Oxoglutarate <=> Phenylpyruvate + L-Glutamate (R00694, EC 2.6.1.1). Catalysed by aspartate aminotransferase: A3Q34_09910.
* Links 2-Oxoglutarate + L-Tyrosine and L-Glutamate + 3-(4-Hydroxyphenyl)pyruvate. L-Tyrosine + 2-Oxoglutarate <=> 3-(4-Hydroxyphenyl)pyruvate + L-Glutamate (R00734, EC 2.6.1.1). Catalysed by aspartate aminotransferase: A3Q34_09910.
* 2-Oxoglutarate => Succinyl-CoA. 2-Oxoglutarate + CoA + NAD+ <=> Succinyl-CoA + CO2 + NADH + H+ (R08549, EC 1.2.1.105). Catalysed by 2-oxoglutarate dehydrogenase E1 component: A3Q34_15655; dihydrolipoyl dehydrogenase: A3Q34_13390; 2-oxoglutarate dehydrogenase E2 component (dihydrolipoamide succinyltransferase): A3Q34_15660.
* 2-Oxoadipate => Glutaryl-CoA. 2-Oxoadipate + CoA + NAD+ <=> Glutaryl-CoA + CO2 + NADH + H+ (R01933, EC 1.2.1.-). Catalysed by dihydrolipoyl dehydrogenase: A3Q34_13390; 2-oxoglutarate dehydrogenase E2 component (dihydrolipoamide succinyltransferase): A3Q34_15660.
* Pyruvate => Acetyl-CoA. Pyruvate + CoA + NAD+ <=> Acetyl-CoA + CO2 + NADH + H+ (R00209, EC 1.2.1.104). Catalysed by pyruvate dehydrogenase E1 component: aceE (A3Q34_13380); dihydrolipoyl dehydrogenase: A3Q34_13390; pyruvate dehydrogenase E2 component (dihydrolipoyllysine-residue acetyltransferase): A3Q34_13385.
* 3-Methyl-2-oxobutanoic acid => 2-Methylpropanoyl-CoA. 3-Methyl-2-oxobutanoic acid + CoA + NAD+ <=> 2-Methylpropanoyl-CoA + CO2 + NADH + H+ (R01210, EC 1.2.1.25). Catalysed by 2-oxoisovalerate dehydrogenase E1 component subunit alpha: A3Q34_16110; 2-oxoisovalerate dehydrogenase E1 component subunit beta: A3Q34_16115; dihydrolipoyl dehydrogenase: A3Q34_13390; 2-oxoisovalerate dehydrogenase E2 component (dihydrolipoyl transacylase): A3Q34_16120; 2-oxoisovalerate dehydrogenase E1 component: A3Q34_12170.
* 2-Oxobutanoate <=> (S)-2-Aminobutanoate. (S)-2-Aminobutanoate + 2-Oxoglutarate <=> 2-Oxobutanoate + L-Glutamate (R10991, EC 2.6.1.42). Catalysed by branched-chain amino acid aminotransferase: A3Q34_10865.
* (S)-3-Methyl-2-oxopentanoic acid => (S)-2-Methylbutanoyl-CoA. (S)-3-Methyl-2-oxopentanoic acid + CoA + NAD+ <=> (S)-2-Methylbutanoyl-CoA + CO2 + NADH + H+ (R03171, EC 1.2.1.25). Catalysed by 2-oxoisovalerate dehydrogenase E1 component subunit alpha: A3Q34_16110; 2-oxoisovalerate dehydrogenase E1 component subunit beta: A3Q34_16115; dihydrolipoyl dehydrogenase: A3Q34_13390; 2-oxoisovalerate dehydrogenase E2 component (dihydrolipoyl transacylase): A3Q34_16120; 2-oxoisovalerate dehydrogenase E1 component: A3Q34_12170.
* Oxaloacetate <=> L-Aspartate. L-Aspartate + 2-Oxoglutarate <=> Oxaloacetate + L-Glutamate (R00355, EC 2.6.1.1). Catalysed by aspartate aminotransferase: A3Q34_09910.
* alpha-Isopropylmalate => (2R,3S)-3-Isopropylmalate. (2R,3S)-3-Isopropylmalate <=> alpha-Isopropylmalate (R10170, EC 4.2.1.33). Catalysed by 3-isopropylmalate/(R)-2-methylmalate dehydratase large subunit: A3Q34_06350; 3-isopropylmalate/(R)-2-methylmalate dehydratase small subunit: leuD.
* (2R,3S)-3-Isopropylmalate => 4-Methyl-2-oxopentanoate. (2R,3S)-3-Isopropylmalate + NAD+ <=> 4-Methyl-2-oxopentanoate + CO2 + NADH + H+ (R10052, EC 1.1.1.85). Catalysed by 3-isopropylmalate dehydrogenase: A3Q34_06345.
* 4-Methyl-2-oxopentanoate <=> L-Leucine. L-Leucine + 2-Oxoglutarate <=> 4-Methyl-2-oxopentanoate + L-Glutamate (R01090, EC 2.6.1.42). Catalysed by branched-chain amino acid aminotransferase: A3Q34_10865.
* 4-Methyl-2-oxopentanoate => 3-Methylbutanoyl-CoA. 4-Methyl-2-oxopentanoate + CoA + NAD+ <=> 3-Methylbutanoyl-CoA + CO2 + NADH + H+ (R01651, EC 1.2.1.25). Catalysed by 2-oxoisovalerate dehydrogenase E1 component subunit alpha: A3Q34_16110; 2-oxoisovalerate dehydrogenase E1 component subunit beta: A3Q34_16115; dihydrolipoyl dehydrogenase: A3Q34_13390; 2-oxoisovalerate dehydrogenase E2 component (dihydrolipoyl transacylase): A3Q34_16120; 2-oxoisovalerate dehydrogenase E1 component: A3Q34_12170.
* L-Alanine <=> Pyruvate. L-Alanine + Glyoxylate <=> Pyruvate + Glycine (R00369, EC 2.6.1.44). Catalysed by alanine-glyoxylate transaminase / serine-glyoxylate transaminase / serine-pyruvate transaminase: A3Q34_15435.
* 2-(2'-Methylthio)ethylmalic acid <=> 3-(2'-Methylthio)ethylmalic acid (R08620, EC 4.2.1.170). Catalysed by 3-isopropylmalate/(R)-2-methylmalate dehydratase large subunit: A3Q34_06350.
* Links 2-Oxo-5-methylthiopentanoic acid and Homomethionine. 2-Oxo-5-methylthiopentanoic acid + L-Amino acid <=> Homomethionine + 2-Oxo acid (R08622, EC 2.6.1.-). Catalysed by branched-chain amino acid aminotransferase: A3Q34_10865.
* 2-(3'-Methylthio)propylmalic acid <=> 3-(3'-Methylthio)propylmalic acid (R08624, EC 4.2.1.170). Catalysed by 3-isopropylmalate/(R)-2-methylmalate dehydratase large subunit: A3Q34_06350.
* Links 2-Oxo-6-methylthiohexanoic acid and Dihomomethionine. 2-Oxo-6-methylthiohexanoic acid + L-Amino acid <=> Dihomomethionine + 2-Oxo acid (R08626, EC 2.6.1.-). Catalysed by branched-chain amino acid aminotransferase: A3Q34_10865.
* 2-(4'-Methylthio)butylmalic acid <=> 3-(4'-Methylthio)butylmalic acid (R08628, EC 4.2.1.170). Catalysed by 3-isopropylmalate/(R)-2-methylmalate dehydratase large subunit: A3Q34_06350.
* 2-(5'-Methylthio)pentylmalic acid <=> 3-(5'-Methylthio)pentylmalic acid (R08634, EC 4.2.1.170). Catalysed by 3-isopropylmalate/(R)-2-methylmalate dehydratase large subunit: A3Q34_06350.
* 2-(6'-Methylthio)hexylmalic acid <=> 3-(6'-Methylthio)hexylmalic acid (R08641, EC 4.2.1.170). Catalysed by 3-isopropylmalate/(R)-2-methylmalate dehydratase large subunit: A3Q34_06350.
* 2-(7'-Methylthio)heptylmalic acid <=> 3-(7'-Methylthio)heptylmalic acid (R08645, EC 4.2.1.170). Catalysed by 3-isopropylmalate/(R)-2-methylmalate dehydratase large subunit: A3Q34_06350.

Modules complete in this genome:
* Valine/isoleucine biosynthesis, pyruvate => valine / 2-oxobutanoate => isoleucine (M00019)
* Ornithine biosynthesis, glutamate => ornithine (M00028)
* Citrate cycle, first carbon oxidation, oxaloacetate => 2-oxoglutarate (M00010)
* Citrate cycle, second carbon oxidation, 2-oxoglutarate => oxaloacetate (M00011)
* Leucine biosynthesis, 2-oxoisovalerate => 2-oxoisocaproate (M00432)
* Pyruvate oxidation, pyruvate => acetyl-CoA (M00307)
